Gallimonas_sp944367465_corn_gapFilled_adapted (ParkinsonLab/Chicken_microbiome): glycogen degradation II
Organism: an organism or community that the file does not name
9 reactions and 2 genes.

1. alpha-D-Glucose 1-phosphate 1,6-phosphomutase, EC 5.4.2.2, 2.7.5.1
   Glucose-1-phosphate <=> D-glucose-6-phosphate  (cytosol)
   Genes: k141_796_343_1857

2. D-Ribose 1,5-phosphomutase, EC 5.4.2.2, 2.7.5.1
   Ribose 1-phosphate <=> ribose-5-phosphate  (cytosol)
   Genes: k141_796_343_1857

3. alpha-D-Hexose 1-phosphate 1,6-phosphomutase, EC 5.4.2.2, 2.7.5.1
   alpha-D-Hexose 1-phosphate <=> alpha-D-Hexose 6-phosphate  (cytosol)
   Genes: k141_796_343_1857

4. Amylomaltase (maltotriose), EC 2.4.1.25, 2.4.1.3
   Maltose + Amylotriose <=> D-Glucose + Maltotetraose  (cytosol)
   Genes: k141_1057_2173_3606

5. Amylomaltase (maltotetraose), EC 2.4.1.25, 2.4.1.3
   Maltose + Maltotetraose <=> D-Glucose + Maltopentaose  (cytosol)
   Genes: k141_1057_2173_3606

6. Amylomaltase (maltopentaose), EC 2.4.1.25, 2.4.1.3
   Maltose + Maltopentaose <=> D-Glucose + Maltohexaose  (cytosol)
   Genes: k141_1057_2173_3606

7. Amylomaltase (maltohexaose), EC 2.4.1.25, 2.4.1.3
   Maltose + Maltohexaose <=> D-Glucose + Maltoheptaose  (cytosol)
   Genes: k141_1057_2173_3606

8. alpha-D-glucose 1,6-phosphomutase, EC 5.4.2.2, 2.7.5.1
   Glucose-1-phosphate <=> beta-D-Glucose 6-phosphate  (cytosol)
   Genes: k141_796_343_1857

9. D-Ribose 1,5-phosphomutase, EC 5.4.2.2, 2.7.5.1
   Ribose 1-phosphate <=> alpha-D-Ribose 5-phosphate  (cytosol)
   Genes: k141_796_343_1857